Unassigned in an organism that the file does not name
Subsystem of combine_halo_meta100_iML1515_gap_fill_with_core_biomass_without_missing_genes (Halo-GEM), a genome-scale metabolic model of an organism that the file does not name. It holds 14 reactions and 20 genes.

1. Choline dehydrogenase, EC 1.1.1.-, 1.1.1.1
   choline + NAD+ → betaine aldehyde + NADH + H+  (cytosol)
   Genes: g0164

2. Betaine-aldehyde dehydrogenase, EC 1.2.1.8
   betaine aldehyde + NADP+ + H2O → glycine betaine + NADPH + 2 H+  (cytosol)
   Genes: g0162

3. Betaine-aldehyde dehydrogenase, EC 1.2.1.8
   betaine aldehyde + NAD+ + H2O → glycine betaine + NADH + 2 H+  (cytosol)
   Genes: g0162 or g1377 or g1600

4. HCO3 equilibration reaction, EC 4.2.1.1
   CO2 + H2O ⇌ carbonic acid + H+  (cytosol)
   Genes: g3877

5. DsbD reductase
   Red-Thioredoxin + Fused thiol:disulfide interchange protein (oxidized) → Ox-Thioredoxin + Fused thiol:disulfide interchange protein (reduced)  (cytosol)
   Genes: g0077 and g3222

6. Hydrogen peroxide reductase (thioredoxin), EC 1.11.1.16
   hydrogen peroxide + Red-Thioredoxin → Ox-Thioredoxin + 2 H2O  (cytosol)
   Genes: g0857 or (g1168 and g3222)

7. Catalase, EC 1.11.1.21, 1.11.1.6
   2 hydrogen peroxide → oxygen + 2 H2O  (cytosol)
   Genes: g1535 or g3018

8. Superoxide dismutase, EC 1.15.1.1
   2 H+ + 2 superoxide → hydrogen peroxide + oxygen  (cytosol)
   Genes: g2544 or g0307

9. Glutaredoxin reductase, EC 1.8.4.2
   2 glutathione + Glutaredoxin (oxidized) → glutathione disulfide + Glutaredoxin (reduced)  (cytosol)
   Genes: g3923 or g3245

10. Selenophosphate synthase, EC 2.7.9.3
   ATP + selenide + H2O → AMP + phosphate + selenophosphate  (cytosol)
   Genes: g1274

11. DsbC:glutathione thiotransferase
   2 glutathione + Protein disulfide isomerase II (oxidized) → glutathione disulfide + Protein disulfide isomerase II (reduced)  (cytosol)
   Genes: g2404

12. DsbG:glutathione thiotransferase
   2 glutathione + Periplasmic disulfide isomerase/thiol-disulphide oxidase (oxidized) → glutathione disulfide + Periplasmic disulfide isomerase/thiol-disulphide oxidase (reduced)  (cytosol)
   Genes: g0637

13. Glutathione peridoxase, EC 1.11.1.9
   2 glutathione + hydrogen peroxide → glutathione disulfide + 2 H2O  (cytosol)
   Genes: g0857

14. NADH peroxidase, EC 1.11.1.1
   hydrogen peroxide + NADH + H+ → NAD+ + 2 H2O  (cytosol)
   Genes: g3168 and g3169